# Inositol phosphate metabolism - Rhizorhabdus wittichii DC-6
KEGG pathway sphd00562
Organism: Rhizorhabdus wittichii DC-6 (Prokaryotes > Bacteria > Alphaproteobacteria > Rhizorhabdus)
Genes are placed on KEGG's reference pathway by orthology. The organism may not use every step.
Class: Metabolism > Carbohydrate metabolism

Reactions:
  1D-myo-Inositol 3-phosphate => myo-Inositol. 1D-myo-Inositol 3-phosphate + H2O <=> myo-Inositol + Orthophosphate (R01187, EC 3.1.3.25). Catalysed by myo-inositol-1(or 4)-monophosphatase: HY78_10580, HY78_13720.
  Inositol 1-phosphate => myo-Inositol. Inositol 1-phosphate + H2O <=> myo-Inositol + Orthophosphate (R01185, EC 3.1.3.25). Catalysed by myo-inositol-1(or 4)-monophosphatase: HY78_10580, HY78_13720.
  3-Oxopropanoate => Acetyl-CoA. 3-Oxopropanoate + CoA + NAD+ <=> Acetyl-CoA + CO2 + NADH + H+ (R00705, EC 1.2.1.18, 1.2.1.27). Catalysed by malonate-semialdehyde dehydrogenase (acetylating) / methylmalonate-semialdehyde dehydrogenase: HY78_17315, HY78_23395.
  3-Oxopropanoate => Acetyl-CoA. 3-Oxopropanoate + CoA + NADP+ <=> Acetyl-CoA + CO2 + NADPH + H+ (R00706, EC 1.2.1.18). Catalysed by malonate-semialdehyde dehydrogenase (acetylating) / methylmalonate-semialdehyde dehydrogenase: HY78_17315, HY78_23395.
  Glycerone phosphate => D-Glyceraldehyde 3-phosphate. D-Glyceraldehyde 3-phosphate <=> Glycerone phosphate (R01015, EC 5.3.1.1). Catalysed by triosephosphate isomerase (TIM): HY78_13765.
  myo-Inositol 4-phosphate => myo-Inositol. myo-Inositol 4-phosphate + H2O <=> myo-Inositol + Orthophosphate (R01186, EC 3.1.3.25). Catalysed by myo-inositol-1(or 4)-monophosphatase: HY78_10580, HY78_13720.
  Phytic acid => D-myo-Inositol 1,2,4,5,6-pentakisphosphate. Phytic acid + H2O <=> D-myo-Inositol 1,2,4,5,6-pentakisphosphate + Orthophosphate (R03371, EC 3.1.3.8). Catalysed by 3-phytase: HY78_24040.
